KBase model GCF_000695095.2: Glyoxylate and dicarboxylate metabolism
Organism: Gemmatimonas phototrophica
8 reactions and 9 genes.
The model file names no subsystems; reactions are grouped by the subsystem or pathway that their identifiers have in BiGG, VMH, KEGG or MetaCyc, so a group may be only a fragment of its pathway.

1. (R)-Glycerate:NAD+ oxidoreductase (rxn01280_c0), EC 1.1.1.60
   NAD + Glycerate <-> NADH + H+ + Tartronate semialdehyde  (cytosol)
   Genes: GEMMAAP_RS04245 and GEMMAAP_RS14085

2. hydroxypyruvate aldose-ketose-isomerase (rxn01015_c0), EC 5.3.1.22
   Hydroxypyruvate <-> Tartronate semialdehyde  (cytosol)
   Genes: GEMMAAP_RS11020

3. (R)-Glycerate:NADP+ oxidoreductase (rxn01281_c0), EC 1.1.1.60
   NADP + Glycerate <-> NADPH + H+ + Tartronate semialdehyde  (cytosol)
   Genes: GEMMAAP_RS14085 and GEMMAAP_RS04245

4. hydrogen-peroxide:hydrogen-peroxide oxidoreductase (rxn00006_c0), EC 1.11.1.21, 1.11.1.6
   2 H2O2 -> 2 H2O + O2  (cytosol)
   Genes: GEMMAAP_RS17630

5. Formate:NAD+ oxidoreductase (rxn00371_c0), EC 1.17.1.9, 1.2.1.2
   NAD + Formate -> NADH + CO2  (cytosol)
   Genes: GEMMAAP_RS12160

6. glycolaldehyde:NAD+ oxidoreductase (rxn00979_c0), EC 1.2.1.21
   H2O + NAD + Glycolaldehyde -> NADH + 2 H+ + Glycolate  (cytosol)

7. Glycolate:oxygen 2-oxidoreductase (rxn00333_c0), EC 1.1.3.15
   O2 + Glycolate -> H2O2 + Glyoxalate  (cytosol)
   Genes: GEMMAAP_RS03860 and GEMMAAP_RS03100

8. aldehyde dehydrogenase (glyoxylate, NAD) (rxn05734_c0)
   H2O + NAD + Glyoxalate <-> NADH + 2 H+ + Oxalate  (cytosol)
   Genes: GEMMAAP_RS08910 and GEMMAAP_RS10790

Genes: GEMMAAP_RS04245, GEMMAAP_RS14085, GEMMAAP_RS11020, GEMMAAP_RS08910, GEMMAAP_RS10790, GEMMAAP_RS17630, GEMMAAP_RS03860, GEMMAAP_RS03100, GEMMAAP_RS12160